One subsystem of Soybean_GSMM (LucianaMartins26/DielModels), a genome-scale metabolic model of an organism or community that the file does not name: 14 reactions and 27 genes.
The model file names no subsystems; reactions are grouped by the subsystem or pathway that their identifiers have in BiGG, VMH, KEGG or MetaCyc, so a group may be only a fragment of its pathway.

1. Deoxycytidylate kinase
   ATP + CMP <-> ADP + CDP  (cytosol)
   Genes: GN7V-54701 or GN7V-57850

2. CDP diphosphohydrolase
   CDP + H2O -> CMP + H+ + phosphate  (cytosol)

3. Deoxycytidylate kinase
   ATP + CMP -> ADP + CDP  (compartment p)
   Genes: GN7V-54701 or GN7V-57850

4. GTP:cytidine 5'-phosphotransferase
   cytidine + GTP -> CMP + GDP + H+  (cytosol)

5. UTP diphosphohydrolase
   UTP + H2O -> H+ + phosphate + UDP  (cytosol)
   Genes: GN7V-45860 or GN7V-61299 or GN7V-61016 or GN7V-63180 or GN7V-46515

6. UDP diphosphohydrolase
   UDP + H2O -> H+ + phosphate + UMP  (cytosol)
   Genes: GN7V-45860 or GN7V-61299 or GN7V-61016 or GN7V-63180

7. ATP:deoxycitidine 5'-phosphotransferase
   ATP + 2'-deoxycytidine -> ADP + dCMP + H+  (cytosol)

8. dUTP nucleotidohydrolase
   dUTP + H2O -> dUDP + H+ + phosphate  (cytosol)

9. UTP:ammonia ligase(ADP-forming)
   ammonium + ATP + UTP -> ADP + CTP + 2 H+ + phosphate  (cytosol)

10. CTP pyrophosphohydrolase
   CTP + H2O -> CMP + diphosphate + H+  (cytosol)
   Genes: GN7V-58275 or GN7V-61116 or GN7V-48490 or GN7V-60236 or GN7V-66866

11. peroxyureidoacrylate/ureidoacrylate amidohydrolase
   3-ureidoacrylate + H2O -> carbamate + aminoacrylate + H+  (cytosol)
   Genes: GN7V-65165 or GN7V-65495

12. dTTP nucleotidohydrolase
   TTP + H2O -> H+ + phosphate + dTDP  (cytosol)

13. dTDP diphosphohydrolase
   dTDP + H2O -> H+ + phosphate + dTMP  (cytosol)

14. GTP:uridine 5'-phosphotransferase
   GTP + uridine -> GDP + H+ + UMP  (cytosol)
   Genes: GN7V-63635 or GN7V-52699 or GN7V-47017 or GN7V-49186 or GN7V-58870 or GN7V-47528 or GN7V-47502 or GN7V-53561 or GN7V-46864 or GN7V-64660 or GN7V-65555 or GN7V-66031 or GN7V-66545

Genes: GN7V-54701, GN7V-57850, GN7V-45860, GN7V-61299, GN7V-61016, GN7V-63180, GN7V-46515, GN7V-58275, GN7V-61116, GN7V-48490, GN7V-60236, GN7V-66866, GN7V-65165, GN7V-65495, GN7V-63635, GN7V-52699, GN7V-47017, GN7V-49186, GN7V-58870, GN7V-47528, GN7V-47502, GN7V-53561, GN7V-46864, GN7V-64660, GN7V-65555, GN7V-66031, GN7V-66545

Subsystem: Pyrimidine metabolism